# Cardiolipin Biosynthesis CL(12:0/13:0/14:0/22:0) (SMP0263883)

Organism: Mus musculus
Category: Metabolite Pathway / Metabolic

## Description
Cardiolipin (CL) is an important component of the inner mitochondrial membrane where it constitutes about 20% of the total lipid composition. It is essential for the optimal function of numerous enzymes that are involved in mitochondrial energy metabolism (Wikipedia). Cardiolipin biosynthesis occurs mainly in the mitochondria, but there also exists an alternative synthesis route for CDP-diacylglycerol that takes place in the endoplasmic reticulum. This second route may supplement this pathway. All membrane-localized enzymes are coloured dark green in the image. First, dihydroxyacetone phosphate (or glycerone phosphate) from glycolysis is used by the cytosolic enzyme glycerol-3-phosphate dehydrogenase [NAD(+)] to synthesize sn-glycerol 3-phosphate. Second, the mitochondrial outer membrane enzyme glycerol-3-phosphate acyltransferase esterifies an acyl-group to the sn-1 position of sn-glycerol 3-phosphate to form 1-acyl-sn-glycerol 3-phosphate (lysophosphatidic acid or LPA). Third, the enzyme 1-acyl-sn-glycerol-3-phosphate acyltransferase converts LPA into phosphatidic acid (PA or 1,2-diacyl-sn-glycerol 3-phosphate) by esterifying an acyl-group to the sn-2 position of the glycerol backbone. PA is then transferred to the inner mitochondrial membrane to continue cardiolipin synthesis. Fourth, magnesium-dependent phosphatidate cytidylyltransferase catalyzes the conversion of PA into CDP-diacylglycerol. Fifth, CDP-diacylglycerol--glycerol-3-phosphate 3-phosphatidyltransferase synthesizes phosphatidylglycerophosphate (PGP). Sixth, phosphatidylglycerophosphatase and protein-tyrosine phosphatase dephosphorylates PGP to form phosphatidylglycerol (PG). Last, cardiolipin synthase catalyzes the synthesis of cardiolipin by transferring a phosphatidyl group from a second CDP-diacylglycerol to PG. It requires a divalent metal cation cofactor.

## References
PMID 3027100, PMID 3755721, PMID 3015943, PMID 1721057, PMID 16682971, PMID 16141072